Glycine and Serine Metabolism in Butyrivibrio proteoclasticus B316
Subsystem of EMBL GEMs Butyrivibrio proteoclasticus B316, a genome-scale metabolic model of Butyrivibrio proteoclasticus B316. It holds 8 reactions and 9 genes.
The model file names no subsystems; reactions are grouped by the subsystem or pathway that their identifiers have in BiGG, VMH, KEGG or MetaCyc, so a group may be only a fragment of its pathway.

1. Glycerate kinase, EC 2.7.1.31
   ATP + (R)-Glycerate -> D-Glycerate 2-phosphate + ADP + H+  (cytosol)
   Genes: WP_013279539.1

2. Phosphoglycerate dehydrogenase, EC 1.1.1.95
   3-Phospho-D-glycerate + NAD+ -> 3-Phosphohydroxypyruvate + H+ + NADH  (cytosol)
   Genes: WP_013280734.1

3. Phosphoserine transaminase, EC 2.6.1.52
   3-Phosphohydroxypyruvate + L-Glutamate -> 2-Oxoglutarate + O-Phospho-L-serine  (cytosol)
   Genes: WP_013280733.1

4. Phosphoserine phosphatase (L-serine), EC 3.1.3.3
   H2O + O-Phospho-L-serine -> Phosphate + L-Serine  (cytosol)
   Genes: WP_013280535.1 or WP_013281000.1

5. Glycine hydroxymethyltransferase, reversible, EC 2.1.2.1
   L-Serine + 5,6,7,8-Tetrahydrofolate <-> Glycine + H2O + 5,10-Methylenetetrahydrofolate  (cytosol)
   Genes: WP_013281186.1

6. Glycine C-acetyltransferase, EC 2.3.1.37
   Acetyl-CoA + Glycine <-> L-2-Amino-3-oxobutanoate + CoA  (cytosol)

7. L-serine deaminase, EC 4.3.1.19
   L-Serine -> Ammonium + Pyruvate  (cytosol)
   Genes: WP_013280962.1 or (WP_013281105.1 and WP_013281106.1)

8. D-serine deaminase, EC 4.3.1.18
   D-Serine -> Ammonium + Pyruvate  (cytosol)

Genes: WP_013281186.1, WP_013279539.1, WP_013280734.1, WP_013280733.1, WP_013280535.1, WP_013281000.1, WP_013280962.1, WP_013281105.1, WP_013281106.1